Path2Models BMID000000141433: One carbon pool by folate
Organism: Streptococcus suis (strain BM407)
27 reactions and 24 genes.
The model assigns no subsystems; reactions are grouped by the KEGG pathway of their KEGG reaction, so a group may be only a fragment of its pathway. Arrows are two-way because the pipeline did not curate directions.

1. 5,10-Methylenetetrahydrofolate:dUMP C-methyltransferase (MNXR5095_i), EC 2.1.1.45
   (6R)-5,10-methylenetetrahydrofolate + dUMP <=> dTMP + dihydrofolate(2-)  (intracellular)
   Genes: SSUBM407_RS05600 or MetaCyc_GJD0_1125_MONOMER

2. 5,6,7,8-tetrahydrofolate:NAD+ oxidoreductase (MNXR14705_i), EC 1.5.1.3
   H(+) + NADH(2-) + dihydrofolate(2-) <=> (6S)-5,6,7,8-tetrahydrofolate + NAD(+)  (intracellular)
   Genes: SSUBM407_RS05075 or SSUBM407_RS05595

3. dihydrofolate:NAD+ oxidoreductase (MNXR14999_i), EC 1.5.1.3
   H(+) + NADH(2-) + folate <=> dihydrofolate(2-) + NAD(+)  (intracellular)
   Genes: SSUBM407_RS05075 or SSUBM407_RS05595

4. 5,6,7,8-tetrahydrofolate:NADP+ oxidoreductase (MNXR1561_i), EC 1.5.1.3
   H(+) + dihydrofolate(2-) + NADPH <=> NADP(+) + (6S)-5,6,7,8-tetrahydrofolate  (intracellular)
   Genes: SSUBM407_RS05075 or SSUBM407_RS05595 or MetaCyc_GJD0_1023_MONOMER or MetaCyc_GJD0_1124_MONOMER

5. dihydrofolate:NADP+ oxidoreductase (MNXR2269_i), EC 1.5.1.3
   H(+) + NADPH + folate <=> dihydrofolate(2-) + NADP(+)  (intracellular)
   Genes: SSUBM407_RS05075 or SSUBM407_RS05595

6. 5-methyltetrahydrofolate:NADP+ oxidoreductase (MNXR3645_i), EC 1.5.1.20, 1.7.99.5
   H(+) + (6R)-5,10-methylenetetrahydrofolate + NADPH <=> 5-methyltetrahydrofolate(2-) + NADP(+)  (intracellular)
   Genes: metF

7. 5-methyltetrahydrofolate:NAD+ oxidoreductase (MNXR3644_i), EC 1.5.1.20
   H(+) + NADH(2-) + (6R)-5,10-methylenetetrahydrofolate <=> 5-methyltetrahydrofolate(2-) + NAD(+)  (intracellular)
   Genes: metF or MetaCyc_GJD0_1733_MONOMER

8. 5-Methyltetrahydrofolate:L-homocysteine S-methyltransferase (MNXR3495_i), EC 2.1.1.13, 2.1.1.14
   L-methionine zwitterion + (6S)-5,6,7,8-tetrahydrofolate <=> homocysteine zwitterion + 5-methyltetrahydrofolate(2-)  (intracellular)
   Genes: metE or mmuM

9. 5-methyltetrahydrofolate:ferredoxin oxidoreductase (MNXR8683_i), EC 1.5.7.1
   2 H(+) + 2 reduced ferredoxin + (6R)-5,10-methylenetetrahydrofolate <=> 2 oxidized ferredoxin + 5-methyltetrahydrofolate(2-)  (intracellular)
   Genes: metF

10. Trimethylsulfonium:tetrahydrofolate N-methyltransferase (MNXR15078_i), EC 2.1.1.19
   H(+) + 5-methyltetrahydrofolate(2-) + dimethyl sulfide <=> trimethylsulfonium + (6S)-5,6,7,8-tetrahydrofolate  (intracellular)

11. 10-Formyltetrahydrofolate:5'-phosphoribosylglycinamide formyltransferase (MNXR2551_i), EC 2.1.2.2
   H(+) + N(2)-formyl-N(1)-(5-phospho-D-ribosyl)glycinamide(2-) + (6S)-5,6,7,8-tetrahydrofolate <=> 10-formyltetrahydrofolate(2-) + N(1)-(5-phospho-D-ribosyl)glycinamide(1-)  (intracellular)
   Genes: purN or purH or SSUBM407_RS06230 or MetaCyc_GJD0_49_MONOMER

12. 10-Formyltetrahydrofolate:5'-phosphoribosyl-5-amino-4-imidazolecarboxamide formyltransferase (MNXR588_i), EC 2.1.2.3
   10-formyltetrahydrofolate(2-) + 5-amino-1-(5-phospho-D-ribosyl)imidazole-4-carboxamide(2-) <=> 5-formamido-1-(5-phospho-D-ribosyl)imidazole-4-carboxamide(2-) + (6S)-5,6,7,8-tetrahydrofolate  (intracellular)
   Genes: purH or purN or SSUBM407_RS06230 or MetaCyc_GJD0_50_MONOMER

13. 5,10-Methylenetetrahydrofolate:glycine hydroxymethyltransferase (MNXR2619_i), EC 2.1.2.1
   (6R)-5,10-methylenetetrahydrofolate + H2O + glycine <=> L-serine + (6S)-5,6,7,8-tetrahydrofolate  (intracellular)
   Genes: glyA or MetaCyc_GJD0_1182_MONOMER or MetaCyc_GJD0_1109_MONOMER

14. R04326 (MNXR15637_i), EC 2.1.2.2
   H2O + N(1)-(5-phospho-D-ribosyl)glycinamide(1-) + (6R)-5,10-methenyltetrahydrofolate <=> 2 H(+) + N(2)-formyl-N(1)-(5-phospho-D-ribosyl)glycinamide(2-) + (6S)-5,6,7,8-tetrahydrofolate  (intracellular)
   Genes: purN

15. 10-Formyltetrahydrofolate:L-methionyl-tRNA N-formyltransferase (MNXR55425_i), EC 2.1.2.9
   (6S)-5,6,7,8-tetrahydrofolate + N-formylmethionyl-tRNA(fMet) <=> 10-formyltetrahydrofolate(2-) + Met-tRNA(Met)  (intracellular)
   Genes: fmt

16. 5,10-Methenyltetrahydrofolate 5-hydrolase (decyclizing) (MNXR3641_i), EC 3.5.4.9, 6.3.4.3
   H2O + (6R)-5,10-methenyltetrahydrofolate <=> H(+) + 10-formyltetrahydrofolate(2-)  (intracellular)
   Genes: SSUBM407_RS02420 or MetaCyc_GJD0_494_MONOMER

17. Formate:tetrahydrofolate ligase (ADP-forming) (MNXR2319_i), EC 3.5.4.9, 6.3.4.3
   ATP + formate + (6S)-5,6,7,8-tetrahydrofolate <=> 10-formyltetrahydrofolate(2-) + ADP + phosphate  (intracellular)
   Genes: SSUBM407_RS06230 or purN or purH or MetaCyc_GJD0_1256_MONOMER

18. 10-Formyltetrahydrofolate amidohydrolase (MNXR2317_i), EC 3.5.1.10
   H2O + 10-formyltetrahydrofolate(2-) <=> H(+) + formate + (6S)-5,6,7,8-tetrahydrofolate  (intracellular)

19. 5,6,7,8-tetrahydrofolate:NAD+ oxidoreductase (MNXR14706_i), EC 1.5.1.3
   2 H(+) + 2 NADH(2-) + folate <=> (6S)-5,6,7,8-tetrahydrofolate + 2 NAD(+)  (intracellular)
   Genes: SSUBM407_RS05075 or SSUBM407_RS05595

20. 5,10-methylenetetrahydrofolate:NAD+ oxidoreductase (MNXR3643_i), EC 1.5.1.15, 1.5.1.5
   (6R)-5,10-methylenetetrahydrofolate + NAD(+) <=> NADH(2-) + (6R)-5,10-methenyltetrahydrofolate  (intracellular)
   Genes: SSUBM407_RS02420 or MetaCyc_GJD0_494_MONOMER

21. 5,10-methylenetetrahydrofolate:NADP+ oxidoreductase (MNXR3642_i), EC 1.5.1.5
   (6R)-5,10-methylenetetrahydrofolate + NADP(+) <=> (6R)-5,10-methenyltetrahydrofolate + NADPH  (intracellular)
   Genes: SSUBM407_RS02420 or MetaCyc_GJD0_494_MONOMER

22. 5-Formyltetrahydrofolate cyclo-ligase (ADP-forming) (MNXR55443_i), EC 6.3.3.2
   H(+) + ATP + 5-Formyltetrahydrofolate <=> H(+) + (6R)-5,10-methenyltetrahydrofolate + ADP + phosphate  (intracellular)
   Genes: SSUBM407_RS09780

23. 5-Formiminotetrahydrofolate ammonia-lyase (cyclizing) (MNXR2315_i), EC 4.3.1.4
   2 H(+) + 5-formimidoyltetrahydrofolate(2-) <=> NH4(+) + (6R)-5,10-methenyltetrahydrofolate  (intracellular)

24. S-aminomethyldihydrolipoylprotein:(6S)-tetrahydrofolate aminomethyltransferase (ammonia-forming) (MNXR55550_i), EC 2.1.2.10
   NH4(+) + dihydrolipoylprotein + (6R)-5,10-methylenetetrahydrofolate <=> (6S)-5,6,7,8-tetrahydrofolate + S(8)-aminomethyldihydrolipoylprotein  (intracellular)
   Genes: glyA

25. 5,6,7,8-tetrahydrofolate:NADP+ oxidoreductase (MNXR14707_i), EC 1.5.1.3
   2 H(+) + 2 NADPH + folate <=> 2 NADP(+) + (6S)-5,6,7,8-tetrahydrofolate  (intracellular)
   Genes: SSUBM407_RS05075 or SSUBM407_RS05595

26. 5,10-Methylenetetrahydrofolate:D-alanine 2-hydroxymethyltransferase (MNXR14750_i), EC 2.1.2.7
   D-alanine zwitterion + (6R)-5,10-methylenetetrahydrofolate + H2O <=> 2-methylserine zwitterion + (6S)-5,6,7,8-tetrahydrofolate  (intracellular)
   Genes: glyA

27. 5-Formiminotetrahydrofolate:glycine N-formiminotransferase (MNXR6198_i), EC 2.1.2.4
   glycine + 5-formimidoyltetrahydrofolate(2-) <=> N-formimidoylglycine zwitterion + (6S)-5,6,7,8-tetrahydrofolate  (intracellular)
   Genes: MetaCyc_GJD0_1980_MONOMER

Genes: purN, purH, SSUBM407_RS06230, MetaCyc_GJD0_49_MONOMER, MetaCyc_GJD0_50_MONOMER, SSUBM407_RS05600, MetaCyc_GJD0_1125_MONOMER, glyA, MetaCyc_GJD0_1182_MONOMER, MetaCyc_GJD0_1109_MONOMER, SSUBM407_RS05075, SSUBM407_RS05595, MetaCyc_GJD0_1023_MONOMER, MetaCyc_GJD0_1124_MONOMER, metF, MetaCyc_GJD0_1733_MONOMER, SSUBM407_RS02420, MetaCyc_GJD0_494_MONOMER, SSUBM407_RS09780, fmt, MetaCyc_GJD0_1256_MONOMER, metE, mmuM, MetaCyc_GJD0_1980_MONOMER